Cardiolipin Biosynthesis CL(14:0/18:0/18:0/22:1(11Z)) (SMP0008380, PW009238)

Organism: Saccharomyces cerevisiae
Category: Metabolite Pathway / Metabolic

Description:
The biosynthesis of cardiolipin (CL) begins in the endoplasmic reticulum. Glycerone phosphate interacts with an NADPH resulting in the release of NADP and glycerol 3-phosphate. Glycerol 3-phosphate reacts with glycerol-3-phosphate O-acyltransferase resulting in the release of 1-acyl-sn-glycerol 3-phosphate (lysophosphatidic acid or LysoPA). The resulting compound reacts with an acyl-CoA via lysophosphatidate acyltransferase, resulting in the release of a phosphatidic acid (PA or 1,2-diacyl-sn-glycerol 3-phosphate). Phosphatidic acid is transported to the mitochondrial outer membrane. Once in, it gets transported into the mitochondrial inner membrane. The phosphatidic acid reacts with cytidine triphosphate through a phosphatidate cytidyltransferase resulting in the release of a CDP-diacylglycerol (CDP-DG). The resulting compound reacts with a glycerol 3-phosphate through a CDP-diacylglycerol-glycerol-3-phosphate 3-phosphatidyltransferase resulting in the release of cytidine monophosphate and phosphatidylglycerophosphate (PGP). PGP reacts with phosphatidylglycerophosphatase GEP4 resulting in the release of phosphatidylglycerol (PG). PG reacts with a CDP-DG through a cardiolipin synthase resulting in the release of CL and cytidine monophosphate. Cardiolipin remodelling begins with the removal of an acyl chain to form 1-monolysocardiolipin (1-MLCL) via the lipase Cld1p. This is followed by the enzyme Taz1p transferring an acyl chain from a phospholipid (e.g. phosphatidylcholine) to reform cardiolipin.

Proteins:
Glycerol-3-phosphate O-acyltransferase 2 (GPT2, P36148); Glycerol-3-phosphate O-acyltransferase 1 (SCT1, P32784); acyl-CoA:lyso-phospholipid acyltransferase (ALE1, Q08548); Probable 1-acyl-sn-glycerol-3-phosphate acyltransferase (SLC1, P33333); Lipase 4 (TGL4, P36165); Lysophosphatidic acid:oleoyl-CoA acyltransferase 1 (LOA1, Q06508); Lipase 5 (TGL5, Q12043); CDP-diacylglycerol--glycerol-3-phosphate 3-phosphatidyltransferase (PGS1, P25578); Phosphatidate cytidylyltransferase, mitochondrial (TAM41, P53230); Phosphatidylglycerophosphatase GEP4, mitochondrial (GEP4, P38812); Protein UPS1, mitochondrial (UPS1, Q05776); Mitochondrial distribution and morphology protein 34 (MDM34, P53083); Phosphatidate cytidylyltransferase (CDS1, P38221); Mitochondrial distribution and morphology protein 35 (MDM35, O60200); Maintenance of mitochondrial morphology protein 1 (MMM1, P41800); Mitochondrial distribution and morphology protein 10 (MDM10, P18409); Mitochondrial distribution and morphology protein 12 (MDM12, Q92328); Cardiolipin synthase (CMP-forming) (CRD1, Q07560); lipase Cldp1 (CENPK1137D_3078, N1P9W4); transacylase Taz1p (CENPK1137D_1833, N1NWI7)

Metabolites:
(2E)-Hexadecenoyl-CoA; 1-MLCL(0:0/14:0/18:0/18:0); 1-palmitoylglycerol 3-phosphate; 2-MLCL(14:0/18:0/18:0/0:0); CDP-DG(14:0/18:0); CDP-DG(16:0/16:0); CL(14:0/18:0/18:0/22:1(11Z)); Coenzyme A; Cytidine monophosphate; Cytidine triphosphate; Glycerol 3-phosphate; Glycerone phosphate; Hydrogen Ion; NADP; NADPH; PA(14:0/18:0); PG(14:0/18:0); PGP(14:0/18:0); Palmityl-CoA; Phosphate; Pyrophosphate; Water

Steps:
1. Hydrogen Ion + Glycerone phosphate + NADPH => NADP + Glycerol 3-phosphate
2. (2E)-Hexadecenoyl-CoA + Glycerol 3-phosphate => Coenzyme A + 1-palmitoylglycerol 3-phosphate; catalysed by Glycerol-3-phosphate O-acyltransferase (GPT2, SCT1)
3. Palmityl-CoA + 1-palmitoylglycerol 3-phosphate => Coenzyme A + PA(14:0/18:0); catalysed by oleoyl-CoA: lysophosphatidate acyltransferase (LOA1, ALE1, TGL4, SLC1, TGL5)
4. Transport: PA(14:0/18:0) [Mitochondrial Outer Membrane] => PA(14:0/18:0) [Inner Membrane]; transporter: Ups1/Mdm35p heterodimer (UPS1, MDM35)
5. Transport: PA(14:0/18:0) [Endoplasmic Reticulum] => PA(14:0/18:0) [Mitochondrial Outer Membrane]; transporter: ERMES COMPLEX (MMM1, MDM12, MDM10, MDM34)
6. Cytidine triphosphate + Hydrogen Ion + PA(14:0/18:0) => CDP-DG(14:0/18:0) + Pyrophosphate; catalysed by Phosphatidate cytidylyltransferase (CDS1, TAM41); EC 2.7.7.41
7. CDP-DG(14:0/18:0) + Glycerol 3-phosphate => Cytidine monophosphate + Hydrogen Ion + PGP(14:0/18:0); catalysed by CDP-diacylglycerol--glycerol-3-phosphate 3-phosphatidyltransferase (PGS1); EC 2.7.8.5
8. Water + PGP(14:0/18:0) => PG(14:0/18:0) + Phosphate; catalysed by Phosphatidylglycerophosphatase GEP4, mitochondrial (GEP4); EC 3.1.3.27
9. PG(14:0/18:0) + CDP-DG(16:0/16:0) => Cytidine monophosphate + Hydrogen Ion + CL(14:0/18:0/18:0/22:1(11Z)); catalysed by Cardiolipin synthase (CMP-forming) (CRD1); EC 2.7.8.41
10. CL(14:0/18:0/18:0/22:1(11Z)) => CL(14:0/18:0/18:0/22:1(11Z)) (the change is not specified)
11. CL(14:0/18:0/18:0/22:1(11Z)) => 1-MLCL(0:0/14:0/18:0/18:0); catalysed by lipase Cldp1 (CENPK1137D_3078)
12. 1-MLCL(0:0/14:0/18:0/18:0) => 2-MLCL(14:0/18:0/18:0/0:0)
13. 2-MLCL(14:0/18:0/18:0/0:0) => 2-MLCL(14:0/18:0/18:0/0:0) (the change is not specified)
14. 2-MLCL(14:0/18:0/18:0/0:0) => CL(14:0/18:0/18:0/22:1(11Z)); catalysed by transacylase Taz1p (CENPK1137D_1833)

References:
PMID 8196651, PMID 7961476, PMID 15210723, PMID 7476212, PMID 8789261, PMID 9169874, PMID 11544256, PMID 8196765, PMID 24374639, PMID 7608137, PMID 1332308, PMID 8972579, PMID 8203164